One subsystem of reduced_model_ZeLa_P2_Bio145 (LewisLabUCSD/iCHO3K), a genome-scale metabolic model of an organism or community that the file does not name: 1454 reactions and 129 genes (part 7 of 9).

- proton + nicotinamide adenine dinucleotide phosphate - reduced + 3-oxo-docosa-cis,cis,cis-10,13,16-trienoyl-coa ⇌ nicotinamide adenine dinucleotide phosphate + 3(s)-hydroxy-10,13,16-all-cis-docosatrienoyl-coa in the cytosol. RE3166, no gene assigned.
- 3(s)-hydroxy-10,13,16-all-cis-docosatrienoyl-coa ⇌ h2o + trans,cis,cis,cis-2,10,13,16-docosatetraenoyl-coa in the cytosol. RE3167, no gene assigned.
- proton + nicotinamide adenine dinucleotide phosphate - reduced + trans,cis,cis,cis-2,10,13,16-docosatetraenoyl-coa ⇌ nicotinamide adenine dinucleotide phosphate + cis,cis,cis-10,13,16-docosatrienoyl-coa in the cytosol. RE3168, no gene assigned.
- atp c10h12n5o13p3 + coenzyme a + 10z,13z,16z-docosatriynoic acid ⇌ amp c10h12n5o7p + diphosphate + cis,cis,cis-10,13,16-docosatrienoyl-coa in the cytosol. Long-Chain-Fatty-Acid Coenzyme A Ligase, encoded by Acsl4 or Acsbg1 or Acsl3 or Acsbg2 or Slc27a2 or Acsl1 or Acsl6 or Acsl5.
- h2o + cis,cis,cis-10,13,16-docosatrienoyl-coa → proton + coenzyme a + 10z,13z,16z-docosatriynoic acid in the cytosol. Palmitoyl Coenzyme A Hydrolase, encoded by LOC100753222 or LOC100753824 or Acot7 or Baat or LOC100756541 or Them5 or Them4 or LOC100772859 or LOC100773433 or LOC118238884.
- flavin adenine dinucleotide oxidized + 9-octadecenoyl-coa; cis-9-octadecenoyl-coa → flavin adenine dinucleotide reduced + (2E,9Z)-octadecadienoyl-CoA(4-) in the mitochondrion. acyl-CoA dehydrogenase (n-9,C18:1), encoded by Acadl or Acadvl or Acad9.
- flavin adenine dinucleotide oxidized → flavin adenine dinucleotide reduced in the mitochondrion. acyl-CoA dehydrogenase (n-3,C18:3), encoded by Acadl or Acadvl or Acad9.
- o2 → hydrogen peroxide in the peroxisome. acyl-CoA oxidase (n-3,C18:3), encoded by Acox1.
- o2 + eicosatetranoyl-coa; (8z,11z,14z,17z)-eicosatetraenoyl-coa → hydrogen peroxide + eicosa-2e,8z,11z,14z,17z-pentaenoyl-coa in the peroxisome. acyl-CoA oxidase (n-3,C20:4), encoded by Acox1.
- h2o + eicosa-2e,8z,11z,14z,17z-pentaenoyl-coa ⇌ 3(s)-hydroxy-all-cis-8,11,14,17-eicosatetraenoyl-coa in the peroxisome. 3-hydroxyacyl-CoA dehydratase (n-3,C20:4), encoded by Hsd17b4 or Ehhadh.
- nicotinamide adenine dinucleotide + 3(s)-hydroxy-all-cis-8,11,14,17-eicosatetraenoyl-coa → proton + nicotinamide adenine dinucleotide - reduced + 3-oxo-eicosa-8,11,14,17-all-cis-tetraenoyl-coa in the peroxisome. 3-hydroxyacyl-CoA dehydrogenase (n-3,C20:4), encoded by Hsd17b4 or Ehhadh.
- coenzyme a + 3-oxo-eicosa-8,11,14,17-all-cis-tetraenoyl-coa → acetyl-coa + stearidonyl coenzyme a in the peroxisome. acetyl-CoA C-acyltransferase (n-3,C20:4), encoded by LOC100754813 or LOC100753943.
- o2 + tetracosatetraenoyl coenzyme a → hydrogen peroxide + 2-trans-9,12,15,18-all-cis-tetracosapentaenoyl-coa in the peroxisome. acyl-CoA oxidase (n-6,C24:4), encoded by Acox1.
- h2o + 2-trans-9,12,15,18-all-cis-tetracosapentaenoyl-coa ⇌ 3(s)-hydroxy-tetracosa-12,15,18,21-all-cis-tetraenoyl-coa in the peroxisome. 3-hydroxyacyl-CoA dehydratase (n-6,C24:4), encoded by Hsd17b4 or Ehhadh.
- nicotinamide adenine dinucleotide + 3(s)-hydroxy-tetracosa-12,15,18,21-all-cis-tetraenoyl-coa → proton + nicotinamide adenine dinucleotide - reduced + 3-oxo-tetracosa-9,12,15,18-all-cis-tetraenoyl-coa in the peroxisome. 3-hydroxyacyl-CoA dehydrogenase (n-6,C24:4), encoded by Hsd17b4 or Ehhadh.
- coenzyme a + 3-oxo-tetracosa-9,12,15,18-all-cis-tetraenoyl-coa → acetyl-coa + adrenyl coenzyme a in the peroxisome. acetyl-CoA C-acyltransferase (n-6,C24:4), encoded by LOC100754813 or LOC100753943.
- o2 + tetracosapentaenoyl coenzyme a, n-6 → hydrogen peroxide + (6Z,9Z,12Z,15Z)-tetracosahexaenoyl-CoA in the peroxisome. acyl-CoA oxidase (n-6,C24:5), encoded by Acox1.
- h2o + (6Z,9Z,12Z,15Z)-tetracosahexaenoyl-CoA ⇌ (S)-3-hydroxy-(6Z,9Z,12Z,15Z,18Z)-tetracosapentaenoyl-CoA in the peroxisome. 3-hydroxyacyl-CoA dehydratase (n-6,C24:5), encoded by Hsd17b4 or Ehhadh.
- nicotinamide adenine dinucleotide + (S)-3-hydroxy-(6Z,9Z,12Z,15Z,18Z)-tetracosapentaenoyl-CoA → proton + nicotinamide adenine dinucleotide - reduced + (6Z,9Z,12Z,15Z,18Z)-3-oxotetracosapentaenoyl-CoA(4-) in the peroxisome. 3-hydroxyacyl-CoA dehydrogenase (n-6,C24:5), encoded by Hsd17b4 or Ehhadh.
- coenzyme a + (6Z,9Z,12Z,15Z,18Z)-3-oxotetracosapentaenoyl-CoA(4-) → acetyl-coa + docosa-4,7,10,13,16-pentaenoyl coenzyme a in the peroxisome. acetyl-CoA C-acyltransferase (n-6,C24:5), encoded by LOC100754813 or LOC100753943.
- h2o + trans-2-all-cis-6,9,12,15,18-tetracosahexaenoyl coenzyme a ⇌ (S)-3-hydroxy-(6Z,9Z,12Z,15Z,18Z)-tetracosapentaenoyl-CoA in the peroxisome. Enoyl Coenzyme A Hydratase, encoded by Ehhadh.
- o2 + tetracosahexaenoyl coenzyme a → hydrogen peroxide + coa molecule that has a modified version of the same 24-carbon fatty acid, with a hydroxyl group added at the third carbon position in the peroxisome. acyl-CoA oxidase (n-3,C24:6), encoded by Acox1.
- h2o + coa molecule that has a modified version of the same 24-carbon fatty acid, with a hydroxyl group added at the third carbon position ⇌ (3s)-hydroxy-tetracosa-6,9,12,15,18,21-all-cis-hexaenoyl coenzyme a in the peroxisome. 3-hydroxyacyl-CoA dehydratase (n-3,C24:6), encoded by Hsd17b4 or Ehhadh.
- nicotinamide adenine dinucleotide + (3s)-hydroxy-tetracosa-6,9,12,15,18,21-all-cis-hexaenoyl coenzyme a → proton + nicotinamide adenine dinucleotide - reduced + 3-oxo-(6Z,9Z,12Z,15Z,18Z,21Z)-tetracosahexaenoyl-CoA in the peroxisome. 3-hydroxyacyl-CoA dehydrogenase (n-3,C24:6), encoded by Hsd17b4 or Ehhadh.
- coenzyme a + 3-oxo-(6Z,9Z,12Z,15Z,18Z,21Z)-tetracosahexaenoyl-CoA → acetyl-coa + cervonyl coenzyme a in the peroxisome. acetyl-CoA C-acyltransferase (n-3,C24:6), encoded by LOC100754813 or LOC100753943.
- o2 + cervonyl coenzyme a → hydrogen peroxide + (2E,4Z,7Z,10Z,13Z,16Z,19Z)-docosaheptaenoyl-coenzyme A in the peroxisome. acyl-CoA oxidase (n-3,C22:6), encoded by Acox1.
- h2o + (2E,4Z,7Z,10Z,13Z,16Z,19Z)-docosaheptaenoyl-coenzyme A ⇌ 3(s)-hydroxy-docosa-7,10,13,16-all-cis-tetraenoyl-coa in the peroxisome. 3-hydroxyacyl-CoA dehydratase (n-3,C22:6), encoded by Hsd17b4 or Ehhadh.
- nicotinamide adenine dinucleotide + 3(s)-hydroxy-docosa-7,10,13,16-all-cis-tetraenoyl-coa → proton + nicotinamide adenine dinucleotide - reduced + (7Z,10Z,13Z,16Z)-3-oxodocosatetraenoyl-CoA(4-) in the peroxisome. 3-hydroxyacyl-CoA dehydrogenase (n-3,C22:6), encoded by Hsd17b4 or Ehhadh.
- coenzyme a + (7Z,10Z,13Z,16Z)-3-oxodocosatetraenoyl-CoA(4-) → acetyl-coa + timnodonyl coenzyme a in the peroxisome. acetyl-CoA C-acyltransferase (n-3,C22:6), encoded by LOC100754813 or LOC100753943.
- h2o + o2 + coenzyme a + nicotinamide adenine dinucleotide phosphate - reduced + nicotinamide adenine dinucleotide + cervonyl coenzyme a → hydrogen peroxide + acetyl-coa + nicotinamide adenine dinucleotide phosphate + nicotinamide adenine dinucleotide - reduced + timnodonyl coenzyme a in the peroxisome. Beta oxidation of long chain fatty acid, encoded by Acox1 and (Hsd17b4 or Ehhadh) and (Scp2 or LOC100753943 or LOC100754813).
- h2o + trans-2-all-cis-6,9,12,15,18,21-tetracosaheptaenoyl coenzyme a ⇌ (3s)-hydroxy-tetracosa-6,9,12,15,18,21-all-cis-hexaenoyl coenzyme a in the peroxisome. Enoyl Coenzyme A Hydratase, encoded by Ehhadh.
- o2 + hexacosanoyl coa n c260coa c47h82n7o17p3s → hydrogen peroxide + trans-2,3-dehydrohexacosanoyl-coa in the peroxisome. acyl-CoA oxidase (n-C26:0), encoded by Acox1.
- h2o + trans-2,3-dehydrohexacosanoyl-coa ⇌ 3-hydroxyhexacosanoyl coa in the peroxisome. 3-hydroxyacyl-CoA dehydratase (n-C26:0), encoded by Hsd17b4 or Ehhadh.
- coenzyme a + 3-hydroxyhexacosanoyl coa → acetyl-coa + Lignoceroyl coenzyme A in the peroxisome. acetyl-CoA C-acyltransferase (n-C26:0), encoded by LOC100754813 or LOC100753943.
- 2 h2o + 2 o2 + 2 coenzyme a + 2 nicotinamide adenine dinucleotide + Lignoceroyl coenzyme A → 2 hydrogen peroxide + 2 proton + 2 acetyl-coa + 2 nicotinamide adenine dinucleotide - reduced + arachidyl coenzyme a in the peroxisome. Beta Oxidation of Long Chain Fatty Acid, encoded by (Acox1 and Hsd17b4 and LOC100754813) or (LOC100754813 and Acox1 and Ehhadh) or (Acox1 and LOC100754813 and Ehhadh) or (Hsd17b4 and LOC100754813 and Acox1).
- h2o + o2 + coenzyme a + nicotinamide adenine dinucleotide + arachidyl coenzyme a → hydrogen peroxide + proton + acetyl-coa + nicotinamide adenine dinucleotide - reduced + stearoyl-coa (n-c18:0coa) in the peroxisome. Beta oxidation of long chain fatty acid, encoded by Ehhadh and Hsd17b4 and (Scp2 or LOC100753943 or LOC100754813).
- h2o + o2 + coenzyme a + nicotinamide adenine dinucleotide + stearoyl-coa (n-c18:0coa) → hydrogen peroxide + proton + acetyl-coa + nicotinamide adenine dinucleotide - reduced + palmitoyl-coa (n-c16:0coa) in the peroxisome. Beta oxidation of long chain fatty acid, encoded by Acox1 and (Hsd17b4 or Ehhadh) and (Scp2 or LOC100753943 or LOC100754813).
- o2 + palmitoyl-coa (n-c16:0coa) → hydrogen peroxide + trans-hexadec-2-enoyl-coa in the peroxisome. acyl-CoA oxidase (n-C16:0), encoded by Acox1.
- h2o + trans-hexadec-2-enoyl-coa ⇌ (s)-3-hydroxyhexadecanoyl-coa in the peroxisome. 3-hydroxyacyl-CoA dehydratase (n-C16:0), encoded by Ehhadh.
- nicotinamide adenine dinucleotide + (s)-3-hydroxyhexadecanoyl-coa → proton + nicotinamide adenine dinucleotide - reduced + 3-oxohexadecanoyl-coa in the peroxisome. 3-hydroxyacyl-CoA dehydrogenase (n-C16:0), encoded by Hsd17b4 or Ehhadh.
- coenzyme a + 3-oxohexadecanoyl-coa → acetyl-coa + tetradecanoyl-coa (n-c14:0coa) in the peroxisome. acetyl-CoA C-acyltransferase (n-C16:0) (EC 2.3.1.155, 2.3.1.16, 2.3.1.9), encoded by LOC100754813 or LOC100753943.
- o2 + tetradecanoyl-coa (n-c14:0coa) → hydrogen peroxide + (2e)-tetradecenoyl coenzyme a in the peroxisome. acyl-CoA oxidase (n-C14:0), encoded by Acox3 or Acox1.
- h2o + (2e)-tetradecenoyl coenzyme a ⇌ (s)-3-hydroxytetradecanoyl-coa in the peroxisome. 3-hydroxyacyl-CoA dehydratase (n-C14:0), encoded by Hsd17b4 or Ehhadh.
- nicotinamide adenine dinucleotide + (s)-3-hydroxytetradecanoyl-coa → proton + nicotinamide adenine dinucleotide - reduced + 3-oxotetradecanoyl-coa in the peroxisome. 3-hydroxyacyl-CoA dehydrogenase (n-C14:0), encoded by Hsd17b4 or Ehhadh.
- coenzyme a + 3-oxotetradecanoyl-coa → acetyl-coa + dodecanoyl-coa (n-c12:0coa) in the peroxisome. acetyl-CoA C-acyltransferase (n-C14:0) (EC 2.3.1.16, 2.3.1.9), encoded by LOC100754813 or LOC100753943.
- o2 + dodecanoyl-coa (n-c12:0coa) → hydrogen peroxide + trans-dodec-2-enoyl-coa in the peroxisome. acyl-CoA oxidase (n-C12:0), encoded by Acox3 or Acox1.
- h2o + coenzyme a + nicotinamide adenine dinucleotide + trans-dodec-2-enoyl-coa → proton + acetyl-coa + nicotinamide adenine dinucleotide - reduced + decanoyl-coa (n-c10:0coa) in the peroxisome. Fatty Acid Beta Xoidation (C12:1->C10), Peroxisomal, encoded by (Ehhadh or Ehhadh) and (Hsd17b4 or Ehhadh) and LOC100754813.
- h2o + decanoyl-coa (n-c10:0coa) → proton + coenzyme a + decanoate (n-c10:0) in the peroxisome. peroxisomal acyl-CoA thioesterase (C10:0), encoded by Them5 or LOC100773433.
- coenzyme a + atp c10h12n5o13p3 + decanoate (n-c10:0) ⇌ diphosphate + amp c10h12n5o7p + decanoyl-coa (n-c10:0coa) in the peroxisome. Fatty acid CoA ligase decanoate peroxisomal (EC 6.2.1.3), encoded by Mecr.
- o2 + decanoyl-coa (n-c10:0coa) → hydrogen peroxide + trans-dec-2-enoyl-coa in the peroxisome. acyl-CoA oxidase (n-C10:0), encoded by Acox3 or Acox1.
- h2o + trans-dec-2-enoyl-coa ⇌ (s)-3-hydroxydecanoyl-coa in the peroxisome. 3-hydroxyacyl-CoA dehydratase (n-C10:0), encoded by Ehhadh.
- nicotinamide adenine dinucleotide + (s)-3-hydroxydecanoyl-coa → proton + nicotinamide adenine dinucleotide - reduced + 3-oxodecanoyl-coa in the peroxisome. (S)-Hydroxydecanoyl-CoA:NAD+ oxidoreductase Fatty acid elongation in mitochondria / Fatty acid metabolism EC:1.1.1.211 EC:1.1.1.35, encoded by Ehhadh.
- coenzyme a + 3-oxodecanoyl-coa → acetyl-coa + octanoyl-coa (n-c8:0coa) in the peroxisome. acetyl-CoA C-acyltransferase (n-C10:0) (EC 2.3.1.16, 2.3.1.9), encoded by LOC100754813 or LOC100753943.
- h2o + trans-dodec-2-enoyl-coa ⇌ (s)-3-hydroxydodecanoyl-coa in the peroxisome. 3-hydroxyacyl-CoA dehydratase (n-C12:0), encoded by Ehhadh.
- nicotinamide adenine dinucleotide + (s)-3-hydroxydodecanoyl-coa → proton + nicotinamide adenine dinucleotide - reduced + 3-oxododecanoyl-coa in the peroxisome. 3-hydroxyacyl-CoA dehydrogenase (n-C12:0), encoded by Hsd17b4 or Ehhadh.
- coenzyme a + 3-oxododecanoyl-coa → acetyl-coa + decanoyl-coa (n-c10:0coa) in the peroxisome. acetyl-CoA C-acyltransferase (n-C12:0) (EC 2.3.1.9), encoded by LOC100754813 or LOC100753943.
- h2o + tetradecanoyl-coa (n-c14:0coa) → proton + coenzyme a + tetradecanoate (n-c14:0) in the peroxisome. peroxisomal acyl-CoA thioesterase (C14:0), encoded by Them5 or LOC100773433.
- coenzyme a + atp c10h12n5o13p3 + tetradecanoate (n-c14:0) → diphosphate + amp c10h12n5o7p + tetradecanoyl-coa (n-c14:0coa) in the peroxisome. fatty-acid--CoA ligase (n-C14:0), encoded by Acsl3.
- h2o + palmitoyl-coa (n-c16:0coa) → proton + coenzyme a + hexadecanoate (n-c16:0) in the peroxisome. peroxisomal acyl-CoA thioesterase (C16:0) (EC 3.1.2.2, 3.1.2.22), encoded by LOC100761464 or LOC100772859 or LOC100773723 or LOC100753522 or LOC100753222 or Ppt1 or Ppt2.
- coenzyme a + atp c10h12n5o13p3 + hexadecanoate (n-c16:0) → diphosphate + amp c10h12n5o7p + palmitoyl-coa (n-c16:0coa) in the peroxisome. fatty-acid--CoA ligase (n-C16:0), encoded by Acsl1 or Acsl3 or Acsbg1 or Acsl4 or Acsl6 or LOC100772169 or Acsbg2 or Acsl5 or LOC100773414 or Slc27a3.
- l-carnitine + palmitoyl-coa (n-c16:0coa) ⇌ coenzyme a + L-Palmitoylcarnitine in the peroxisome. Palmitoyl-CoA:L-carnitine O-palmitoyltransferase Fatty acid metabolism EC:2.3.1.21, no gene assigned.
- o2 + stearoyl-coa (n-c18:0coa) → hydrogen peroxide + trans-octadec-2-enoyl-coa in the peroxisome. acyl-CoA oxidase (n-C18:0), encoded by Acox1.
- h2o + trans-octadec-2-enoyl-coa → proton + coenzyme a + elaidate in the peroxisome. peroxisomal acyl-CoA thioesterase (C18:12), encoded by Them5 or LOC100773433.
- coenzyme a + atp c10h12n5o13p3 + elaidate → diphosphate + amp c10h12n5o7p + trans-octadec-2-enoyl-coa in the peroxisome. fatty-acid--CoA ligase (n-C18:13), encoded by Acsl1 or Acsl3 or Acsl4 or Acsl5 or Acsl6 or Acsbg1 or Acsbg2 or LOC100773414.
- h2o + trans-octadec-2-enoyl-coa ⇌ 3-hydroxyoctadecanoyl-coa(4-) in the peroxisome. 3-hydroxyacyl-CoA dehydratase (n-C18:0), encoded by Hsd17b4 or Ehhadh.
- nicotinamide adenine dinucleotide + 3-hydroxyoctadecanoyl-coa(4-) → proton + nicotinamide adenine dinucleotide - reduced + 3-oxooctadecanoyl-coa(4-) in the peroxisome. 3-hydroxyacyl-CoA dehydrogenase (n-C18:0), encoded by Hsd17b4 or Ehhadh.
- coenzyme a + 3-oxooctadecanoyl-coa(4-) → acetyl-coa + palmitoyl-coa (n-c16:0coa) in the peroxisome. acetyl-CoA C-acyltransferase (n-C18:0), encoded by LOC100754813 or LOC100753943.
- h2o + stearoyl-coa (n-c18:0coa) → proton + coenzyme a + octadecanoate (n-c18:0) in the peroxisome. peroxisomal acyl-CoA thioesterase (C18:0), encoded by LOC100761464 or LOC100772859 or LOC100773723 or LOC100753522 or LOC100773433 or Baat.
- coenzyme a + atp c10h12n5o13p3 + octadecanoate (n-c18:0) → diphosphate + amp c10h12n5o7p + stearoyl-coa (n-c18:0coa) in the peroxisome. fatty-acid--CoA ligase (n-C18:0), encoded by Acsl1 or Acsl3 or Acsl4 or Acsl5 or Acsl6 or Acsbg1 or Acsbg2 or LOC100773414.
- o2 + arachidyl coenzyme a → hydrogen peroxide + trans-2-icosenoyl-CoA(4-) in the peroxisome. acyl-CoA oxidase (n-C20:0), encoded by Acox1.
- h2o + trans-2-icosenoyl-CoA(4-) ⇌ 3-hydroxyeicosanoyl-coa (4-) in the peroxisome. 3-hydroxyacyl-CoA dehydratase (n-C20:0), encoded by Hsd17b4 or Ehhadh.
- nicotinamide adenine dinucleotide + 3-hydroxyeicosanoyl-coa (4-) → proton + nicotinamide adenine dinucleotide - reduced + 3-oxoicosanoyl-coa(4-) in the peroxisome. 3-hydroxyacyl-CoA dehydrogenase (n-C20:0), encoded by Hsd17b4 or Ehhadh.
- coenzyme a + 3-oxoicosanoyl-coa(4-) → acetyl-coa + stearoyl-coa (n-c18:0coa) in the peroxisome. acetyl-CoA C-acyltransferase (n-C20:0), encoded by LOC100754813 or LOC100753943.
- h2o + arachidyl coenzyme a → proton + coenzyme a + arachidate in the peroxisome. peroxisomal acyl-CoA thioesterase (C20:0), encoded by LOC100761464 or LOC100772859 or LOC100773723 or LOC100753522 or Ppt1 or LOC100773433.
- coenzyme a + atp c10h12n5o13p3 + arachidate → diphosphate + amp c10h12n5o7p + arachidyl coenzyme a in the peroxisome. fatty-acid--CoA ligase (n-C20:0), encoded by Acsl1 or Acsl3 or Acsl4 or Acsl5 or Acsl6 or Acsbg2 or LOC100773414.
- h2o + o2 + coenzyme a + nicotinamide adenine dinucleotide + Lignoceroyl coenzyme A → hydrogen peroxide + proton + acetyl-coa + nicotinamide adenine dinucleotide - reduced + docosanoyl coenzyme a in the peroxisome. Beta oxidation of long chain fatty acid, encoded by Acox1 and (Hsd17b4 or Ehhadh) and (Scp2 or LOC100753943 or LOC100754813).
- h2o + o2 + coenzyme a + nicotinamide adenine dinucleotide + docosanoyl coenzyme a → hydrogen peroxide + proton + acetyl-coa + nicotinamide adenine dinucleotide - reduced + arachidyl coenzyme a in the peroxisome. Beta oxidation of long chain fatty acid, encoded by Acox1 and (Hsd17b4 or Ehhadh) and (Scp2 or LOC100753943 or LOC100754813).
- o2 + docosanoyl coenzyme a → hydrogen peroxide + (2e)-docosenoyl coenzyme a in the peroxisome. acyl-CoA oxidase (n-C22:0), encoded by Acox1.
- h2o + (2e)-docosenoyl coenzyme a ⇌ 3-hydroxydocosanoyl-coa (4-) in the peroxisome. 3-hydroxyacyl-CoA dehydratase (n-C22:0), encoded by Hsd17b4 or Ehhadh.
- nicotinamide adenine dinucleotide + 3-hydroxydocosanoyl-coa (4-) → proton + nicotinamide adenine dinucleotide - reduced + 3-oxodocosanoyl-coa(4-) in the peroxisome. 3-hydroxyacyl-CoA dehydrogenase (n-C22:0), encoded by Hsd17b4 or Ehhadh.
- coenzyme a + 3-oxodocosanoyl-coa(4-) → acetyl-coa + arachidyl coenzyme a in the peroxisome. acetyl-CoA C-acyltransferase (n-C22:0), encoded by LOC100754813 or LOC100753943.
- h2o + docosanoyl coenzyme a → proton + coenzyme a + behenate, docosanoate in the peroxisome. peroxisomal acyl-CoA thioesterase (C22:0), encoded by LOC100761464 or LOC100772859 or LOC100773723 or LOC100753522 or LOC100773433 or Baat.
- coenzyme a + atp c10h12n5o13p3 + behenate, docosanoate → diphosphate + amp c10h12n5o7p + docosanoyl coenzyme a in the peroxisome. fatty-acid--CoA ligase (n-C22:0), encoded by Acsl1 or Acsl3 or Slc27a2 or Slc27a2 or Acsl4 or Acsl6 or LOC100772169 or Acsbg2 or Acsl5 or LOC100773414.
- o2 + Lignoceroyl coenzyme A → hydrogen peroxide + (2e)-tetracosenoyl-coa in the peroxisome. acyl-CoA oxidase (n-C24:0), encoded by Acox1.
- h2o + (2e)-tetracosenoyl-coa ⇌ 3-hydroxytetracosanoyl-coa in the peroxisome. 3-hydroxyacyl-CoA dehydratase (n-C24:0), encoded by Hsd17b4 or Ehhadh.
- nicotinamide adenine dinucleotide + 3-hydroxytetracosanoyl-coa → proton + nicotinamide adenine dinucleotide - reduced + 3-oxotetracosanoyl-coa in the peroxisome. 3-hydroxyacyl-CoA dehydrogenase (n-C24:0), encoded by Hsd17b4 or Ehhadh.
- coenzyme a + 3-oxotetracosanoyl-coa → acetyl-coa + docosanoyl coenzyme a in the peroxisome. acetyl-CoA C-acyltransferase (n-C24:0), encoded by LOC100754813 or LOC100753943.
- h2o + Lignoceroyl coenzyme A → proton + coenzyme a + lignocerate; tetracosanoic acid in the peroxisome. peroxisomal acyl-CoA thioesterase (C24:0), encoded by LOC100761464 or LOC100772859 or LOC100773723 or LOC100753522 or LOC100773433 or Baat.
- coenzyme a + atp c10h12n5o13p3 + lignocerate; tetracosanoic acid → diphosphate + amp c10h12n5o7p + Lignoceroyl coenzyme A in the peroxisome. fatty-acid--CoA ligase (n-C24:0), encoded by Acsf3 or Slc27a1 or Acsbg2 or LOC100773414 or Slc27a2 or Slc27a3 or Slc27a4 or Slc27a5 or Slc27a6.
- h2o + 9-octadecenoyl-coa; cis-9-octadecenoyl-coa → proton + coenzyme a + octadecenoate (n-c18:1) in the cytosol. acyl-coenzyme A thioesterase (n-C18:1CoA), encoded by Acot7 or Acot11 or Acot13 or Acot12 or Them4.
- h2o + 9-octadecenoyl-coa; cis-9-octadecenoyl-coa → coenzyme a + proton + octadecenoate (n-c18:1); cis-9-octadecenoate in the mitochondrion. mitochondrial acyl-CoA thioesterase (C18:1), encoded by Acot7 or Acot11 or Acot13 or Them4 or Them5.
- c8:1fatty acyl-carnitine, derived from c18:4 [peroxisome] → c8:1fatty acyl-carnitine, derived from c18:4 [cytosol]. Beta oxidation of fatty acid, no gene assigned.
- c8:1fatty acyl-carnitine, derived from c18:4 [cytosol] → c8:1fatty acyl-carnitine, derived from c18:4 [mitochondrion]. Beta oxidation of fatty acid, encoded by Slc25a20.
- acetyl-coa + l-carnitine ⇌ coenzyme a + o acetylcarnitine c9h17no4 in the endoplasmic reticulum. carnitine O-acetyltransferase, endolasmic reticulum (EC 2.3.1.7), encoded by Crat.
- coenzyme a + o acetylcarnitine c9h17no4 → acetyl-coa + l-carnitine in the mitochondrion. carnitine O-aceyltransferase, mitochondrial (EC 2.3.1.7), encoded by Crat.
- 2,6 dimethylheptanoyl carnitine [cytosol] → 2,6 dimethylheptanoyl carnitine [mitochondrion]. 2,6 dimethylheptanoyl crn transport, encoded by Slc25a20.
- coenzyme a + 2,6 dimethylheptanoyl carnitine → l-carnitine + 2,6 dimethylheptanoyl-coa in the mitochondrion. carnitine fatty-acyl transferase (2,6 dimethylheptanoly carnitine), encoded by Cpt2.
- atp c10h12n5o13p3 [cytosol] + coenzyme a [cytosol] + 13z)-13-docosenoic acid [extracellular space] → amp c10h12n5o7p [cytosol] + diphosphate [cytosol] + Docosenoyl-CoA [cytosol]. Absorption Or Uptake of 13-Docosenoic Acid into Cells, encoded by Slc27a1 or Slc27a2 or Slc27a3 or Slc27a4 or Slc27a5 or Slc27a6.
- coenzyme a + atp c10h12n5o13p3 + trans-vaccenate → diphosphate + amp c10h12n5o7p + cis-vaccenoyl CoA in the peroxisome. fatty-acid--CoA ligase (n-C18:12), encoded by Acsl1 or Acsl3 or Acsl4 or Acsl5 or Acsl6 or Acsbg1 or Acsbg2 or LOC100773414.
- o2 + cis-vaccenoyl CoA → hydrogen peroxide + (2E,9Z)-octadecadienoyl-CoA(4-) in the peroxisome. Acyl Coenzyme A Oxidase, encoded by Acox3 or Acox1.
- coenzyme a + atp c10h12n5o13p3 + 5,8,11,14,17-eicosapentenoic acid → diphosphate + amp c10h12n5o7p + timnodonyl coenzyme a in the peroxisome. fatty-acid--CoA ligase (n-C20:5), encoded by Acsl1 or Acsl3 or Acsl4 or Acsl6 or Acsbg1 or Acsbg2 or LOC100773414.
- atp c10h12n5o13p3 + coenzyme a + phytanic acid → amp c10h12n5o7p + diphosphate + phytanoyl-coa(4-) in the cytosol. fatty-acid--CoA ligase (EC 6.2.1.24), encoded by Slc27a2 or Acsl1.
- coenzyme a + atp c10h12n5o13p3 + cervonic acid, c22:6 n-3 → diphosphate + amp c10h12n5o7p + cervonyl coenzyme a in the peroxisome. fatty-acid--CoA ligase (n-C22:6), encoded by Acsl3 or Acsl1.
- coenzyme a + atp c10h12n5o13p3 + butyrate (n-c4:0) → amp c10h12n5o7p + diphosphate + butanoyl-coa in the mitochondrion. fatty-acid--CoA ligase (butanoate), mitochondrial (EC 6.2.1.2), encoded by Acss3 or LOC100767739 or LOC100767354 or Acsm3.
- h2o + coenzyme a + nicotinamide adenine dinucleotide + 2-trans-7-cis-decadienoyl-coa → proton + acetyl-coa + nicotinamide adenine dinucleotide - reduced + 5-octenoyl coenzyme a in the peroxisome. Fatty Acid Beta Oxidation (C10:2->C8:1), Peroxisomal, encoded by Ehhadh and Hsd17b4 and LOC100754813.
- h2o + coenzyme a + nicotinamide adenine dinucleotide + flavin adenine dinucleotide oxidized + c13:0 fatty acyl-coa → acetyl-coa + proton + nicotinamide adenine dinucleotide - reduced + flavin adenine dinucleotide reduced + c11:0 fatty acyl-coa in the mitochondrion. Beta oxidation of long chain fatty acid (odd chain), encoded by (Acadl or Acadm) and (Echs1 or Hadh) and Hadha and (Acaa2 or Hadhb).
- h2o + coenzyme a + nicotinamide adenine dinucleotide + flavin adenine dinucleotide oxidized + c11:0 fatty acyl-coa → acetyl-coa + proton + nicotinamide adenine dinucleotide - reduced + flavin adenine dinucleotide reduced + c9:0 fatty acyl-coa in the mitochondrion. Beta oxidation of long chain fatty acid (odd chain), encoded by (Acadl or Acadm) and (Echs1 or Hadh or Hadha) and (Acaa2 or Hadhb).
- h2o + coenzyme a + nicotinamide adenine dinucleotide + flavin adenine dinucleotide oxidized + c9:0 fatty acyl-coa → acetyl-coa + proton + nicotinamide adenine dinucleotide - reduced + flavin adenine dinucleotide reduced + c7:0 fatty acyl-coa in the mitochondrion. Beta oxidation of long chain fatty acid (odd chain), encoded by Acadm and Echs1 and Hadh and Acaa2.
- h2o + coenzyme a + nicotinamide adenine dinucleotide + flavin adenine dinucleotide oxidized + c7:0 fatty acyl-coa → acetyl-coa + proton + nicotinamide adenine dinucleotide - reduced + flavin adenine dinucleotide reduced + c5:0 fatty acyl-coa in the mitochondrion. Beta oxidation of long chain fatty acid (odd chain), encoded by Acadm and Echs1 and Hadh and Acaa2.
- h2o + coenzyme a + nicotinamide adenine dinucleotide + flavin adenine dinucleotide oxidized + c5:0 fatty acyl-coa → acetyl-coa + proton + nicotinamide adenine dinucleotide - reduced + flavin adenine dinucleotide reduced + propanoyl-coa in the mitochondrion. Beta oxidation of long chain fatty acid (odd chain), encoded by (Acads or Acadm or Acadsb or Acadl) and Hadha and Hadhb.
- coenzyme a + atp c10h12n5o13p3 + hexadecanediocacid → amp c10h12n5o7p + diphosphate + hexadecanedioyl coenzyme a in the endoplasmic reticulum. Fatty Acid Activation (C16Dc), Endoplasmatic Reticulum, encoded by Acsl5.
- hexadecanedioyl coenzyme a [endoplasmic reticulum] → hexadecanedioyl coenzyme a [peroxisome]. Transport of Hexadecanedioyl Coa, encoded by Dbi.
- h2o + o2 + coenzyme a + nicotinamide adenine dinucleotide + hexadecanedioyl coenzyme a → hydrogen peroxide + proton + acetyl-coa + nicotinamide adenine dinucleotide - reduced + tetradecanedioyl coenzyme a in the peroxisome. Fatty Acid Beta Oxidation (C16Dc->C14Dc), Peroxisomal, encoded by Acox1 and Ehhadh and Hsd17b4 and LOC100754813.
- h2o + o2 + coenzyme a + nicotinamide adenine dinucleotide + tetradecanedioyl coenzyme a → hydrogen peroxide + proton + acetyl-coa + nicotinamide adenine dinucleotide - reduced + dodecanedioyl coenzyme a in the peroxisome. Fatty Acid Beta Oxidation (C14Dc->C12Dc), Peroxisomal, encoded by Acox1 and Ehhadh and Hsd17b4 and LOC100754813.
- h2o + o2 + coenzyme a + nicotinamide adenine dinucleotide + dodecanedioyl coenzyme a → hydrogen peroxide + proton + acetyl-coa + nicotinamide adenine dinucleotide - reduced + sebacoyl coenzyme a in the peroxisome. Fatty Acid Beta Oxidation (C12Dc->C10Dc), Peroxisomal, encoded by Acox1 and Ehhadh and Hsd17b4 and LOC100754813.
- h2o + o2 + sebacoyl coenzyme a → hydrogen peroxide + 3-hydroxy-sebacoyl coenzyme a in the peroxisome. Formation of 3-Hydroxy-Sebacoyl Coa, encoded by (Acox1 and Ech1) or (Acox1 and Ehhadh).
- h2o + 3-hydroxy-sebacoyl coenzyme a → proton + coenzyme a + 3-Hydroxydecanedioic acid in the peroxisome. Formation of 3-Hydroxy-Sebacic Acid, no gene assigned.
- h2o + o2 + coenzyme a + nicotinamide adenine dinucleotide + sebacoyl coenzyme a → hydrogen peroxide + proton + acetyl-coa + nicotinamide adenine dinucleotide - reduced + suberyl-coa; octadioyl-coa in the peroxisome. Fatty Acid Beta Oxidation (C10Dc->C8Dc), encoded by Acox1 and Ehhadh and Hsd17b4 and LOC100754813.
- h2o + o2 + suberyl-coa; octadioyl-coa → hydrogen peroxide + (S)-3-hydroxyoctanedioyl-CoA(5−) in the peroxisome. Formation of 3-Hydoxy-Suberyl Coa, encoded by (Acox1 and Ech1) or (Acox1 and Ehhadh).
- h2o + (S)-3-hydroxyoctanedioyl-CoA(5−) → proton + coenzyme a + 3-Hydroxysuberic acid in the peroxisome. Formation of 3-Hydoxy-Suberic Acid, no gene assigned.
- h2o + o2 + coenzyme a + nicotinamide adenine dinucleotide + suberyl-coa; octadioyl-coa → hydrogen peroxide + proton + acetyl-coa + nicotinamide adenine dinucleotide - reduced + adipoyl-coa; 5-carboxypentanoyl-coa in the peroxisome. Fatty Acid Beta Oxidation (C8Dc->C6Dc), Peroxisomal, encoded by Acox1 and Ehhadh and Hsd17b4 and LOC100754813.
- h2o + o2 + adipoyl-coa; 5-carboxypentanoyl-coa → hydrogen peroxide + 3-hydroxy-adipoyl coenzyme a in the peroxisome. Formation of 3-Hydroxy-Adipoyl Coa, encoded by (Acox1 and Ech1) or (Acox1 and Ehhadh).
- h2o + 3-hydroxy-adipoyl coenzyme a → proton + coenzyme a + 3-Hydroxy-Adipate in the peroxisome. Formation of 3-Hydroxy-Adipate, no gene assigned.
- h2o + o2 + coenzyme a + nicotinamide adenine dinucleotide + adipoyl-coa; 5-carboxypentanoyl-coa → hydrogen peroxide + proton + acetyl-coa + nicotinamide adenine dinucleotide - reduced + succinyl-coa in the peroxisome. Fatty Acid Beta Oxidation (C6Dc->C4Dc), Peroxisomal, encoded by Acox1 and Ehhadh and Hsd17b4 and LOC100754813.
- h2o + o2 + coenzyme a + nicotinamide adenine dinucleotide + tetracosatetraenoyl coenzyme a → hydrogen peroxide + proton + acetyl-coa + nicotinamide adenine dinucleotide - reduced + adrenyl coenzyme a in the peroxisome. Beta oxidation of long chain fatty acid, encoded by Acox1 and (Hsd17b4 or Ehhadh) and (Scp2 or LOC100753943 or LOC100754813).
- h2o + o2 + coenzyme a + nicotinamide adenine dinucleotide + tetracosapentaenoyl coenzyme a, n-3 → hydrogen peroxide + proton + acetyl-coa + nicotinamide adenine dinucleotide - reduced + clupanodonyl coa in the peroxisome. Beta oxidation of long chain fatty acid, encoded by Acox1 and (Hsd17b4 or Ehhadh) and (Scp2 or LOC100753943 or LOC100754813).
- clupanodonyl coa + flavin adenine dinucleotide oxidized → flavin adenine dinucleotide reduced + 2-trans-7,10,13,16,19-all-cis-docosahexaenoyl-coa in the peroxisome. acyl-CoA dehydrogenase (n-3,C22:5), encoded by Acox1.
- h2o + 2-trans-7,10,13,16,19-all-cis-docosahexaenoyl-coa ⇌ 3(s)-hydroxy-docosa-7,10,13,16,19-all-cis-pentaenoyl-coa in the peroxisome. 3-hydroxyacyl-CoA dehydratase (n-3,C22:5), encoded by Hsd17b4 or Ehhadh.
- nicotinamide adenine dinucleotide + 3(s)-hydroxy-docosa-7,10,13,16,19-all-cis-pentaenoyl-coa → proton + nicotinamide adenine dinucleotide - reduced + 3-oxo-docosa-7,10,13,16,19-all-cis-pentaenoyl-coa in the peroxisome. 3-hydroxyacyl-CoA dehydrogenase (n-3,C22:5), encoded by Hsd17b4 or Ehhadh.
- coenzyme a + 3-oxo-docosa-7,10,13,16,19-all-cis-pentaenoyl-coa → acetyl-coa + timnodonyl coenzyme a in the peroxisome. acetyl-CoA C-acyltransferase (n-3,C22:5), encoded by LOC100754813 or LOC100753943.
- o2 + proton + nicotinamide adenine dinucleotide - reduced + clupanodonyl coa → 2 h2o + nicotinamide adenine dinucleotide + cervonyl coenzyme a in the peroxisome. fatty acyl-CoA desaturase (n-C22:5CoA -> n-C22:6CoA), encoded by Fads2 or Fads3.
- h2o + o2 + coenzyme a + nicotinamide adenine dinucleotide + tetracosapentaenoyl coenzyme a, n-6 → hydrogen peroxide + proton + acetyl-coa + nicotinamide adenine dinucleotide - reduced + docosa-4,7,10,13,16-pentaenoyl coenzyme a in the peroxisome. Beta oxidation of long chain fatty acid, encoded by Acox1 and (Hsd17b4 or Ehhadh) and (Scp2 or LOC100753943 or LOC100754813).
- h2o + o2 + coenzyme a + nicotinamide adenine dinucleotide + tetracosahexaenoyl coenzyme a → hydrogen peroxide + proton + acetyl-coa + nicotinamide adenine dinucleotide - reduced + cervonyl coenzyme a in the peroxisome. Beta oxidation of long chain fatty acid, encoded by Acox1 and (Hsd17b4 or Ehhadh) and (Scp2 or LOC100753943 or LOC100754813).
- h2o + o2 + coenzyme a + nicotinamide adenine dinucleotide + hexacosanoyl coa n c260coa c47h82n7o17p3s → hydrogen peroxide + proton + acetyl-coa + nicotinamide adenine dinucleotide - reduced + Lignoceroyl coenzyme A in the peroxisome. Beta oxidation of long chain fatty acid, encoded by Acox1 and (Hsd17b4 or Ehhadh) and (Scp2 or LOC100753943 or LOC100754813).
- h2o + 2 nicotinamide adenine dinucleotide + omega hydroxy hexadecanoate (n-c16:0) → 2 proton + 2 nicotinamide adenine dinucleotide - reduced + hexadecanediocacid in the cytosol. Fatty Acid Omega Oxidation (W-Ohc16->C16Dc), encoded by (Adh5 and LOC100757658) or Adh7.
- h2o + formyl-coa(4-) → proton + formate + coenzyme a in the cytosol. formyl coa hydrolase (EC 3.1.2.10), no gene assigned.
- proton + nadph(-4) + 2 o2 + 5,8,11,14,17-eicosapentenoic acid → h2o + nadp(-3) + pgh3 in the nucleus. Prostaglandin-Endoperoxide Synthase, encoded by Ptgs2 or Ptgs1 or Tbcb.
- coenzyme a + dodecanoic acid + atp c10h12n5o13p3 ⇌ amp c10h12n5o7p + lauroyl coenzyme a + diphosphate in the endoplasmic reticulum. Long-Chain-Fatty-Acid Coenzyme A Ligase, encoded by Acsl4 or Acsbg1 or Acsl3 or Acsbg2 or Slc27a2 or Acsl1 or Acsl6 or Acsl5.
- coenzyme a + tridecanoic acid + atp c10h12n5o13p3 ⇌ amp c10h12n5o7p + tridecanoyl coenzyme a + diphosphate in the endoplasmic reticulum. Long-Chain-Fatty-Acid Coenzyme A Ligase, encoded by Acsl4 or Acsbg1 or Acsl3 or Acsbg2 or Slc27a2 or Acsl1 or Acsl6 or Acsl5.
- coenzyme a + tetradecanoic acid + atp c10h12n5o13p3 ⇌ amp c10h12n5o7p + myristoyl coenzyme a + diphosphate in the endoplasmic reticulum. Long-Chain-Fatty-Acid Coenzyme A Ligase, encoded by Acsl4 or Acsbg1 or Acsl3 or Acsbg2 or Slc27a2 or Acsl1 or Acsl6 or Acsl5.
- coenzyme a + 5z-tetradecenoic acid + atp c10h12n5o13p3 ⇌ amp c10h12n5o7p + (5Z)-tetradecenoyl-CoA(4-) + diphosphate in the endoplasmic reticulum. Long-Chain-Fatty-Acid Coenzyme A Ligase, encoded by Acsl4 or Acsbg1 or Acsl3 or Acsbg2 or Slc27a2 or Acsl1 or Acsl6 or Acsl5.
- coenzyme a + 9e-tetradecenoic acid (n-c14:1) + atp c10h12n5o13p3 ⇌ amp c10h12n5o7p + 9e-tetradecenoyl coenzyme a + diphosphate in the endoplasmic reticulum. Long-Chain-Fatty-Acid Coenzyme A Ligase, encoded by Acsl4 or Acsbg1 or Acsl3 or Acsbg2 or Slc27a2 or Acsl1 or Acsl6 or Acsl5.
- coenzyme a + 7z-tetradecenoic acid + atp c10h12n5o13p3 ⇌ amp c10h12n5o7p + cis-7-tetradecenoyl-CoA + diphosphate in the endoplasmic reticulum. Long-Chain-Fatty-Acid Coenzyme A Ligase, encoded by Acsl4 or Acsbg1 or Acsl3 or Acsbg2 or Slc27a2 or Acsl1 or Acsl6 or Acsl5.
- coenzyme a + pentadecanoic acid + atp c10h12n5o13p3 ⇌ amp c10h12n5o7p + pentadecanoyl coenzyme a + diphosphate in the endoplasmic reticulum. Long-Chain-Fatty-Acid Coenzyme A Ligase, encoded by Acsl4 or Acsbg1 or Acsl3 or Acsbg2 or Slc27a2 or Acsl1 or Acsl6 or Acsl5.
- coenzyme a + 7z-hexadecenoic acid + atp c10h12n5o13p3 ⇌ amp c10h12n5o7p + 7z-hexadecenoyl coenzyme a + diphosphate in the endoplasmic reticulum. Long-Chain-Fatty-Acid Coenzyme A Ligase, encoded by Acsl4 or Acsbg1 or Acsl3 or Acsbg2 or Slc27a2 or Acsl1 or Acsl6 or Acsl5.
- coenzyme a + margaric acid + atp c10h12n5o13p3 ⇌ amp c10h12n5o7p + heptadecanoyl coenzyme a + diphosphate in the endoplasmic reticulum. Long-Chain-Fatty-Acid Coenzyme A Ligase, encoded by Acsl4 or Acsbg1 or Acsl3 or Acsbg2 or Slc27a2 or Acsl1 or Acsl6 or Acsl5.
- coenzyme a + 10z-heptadecenoic acid + atp c10h12n5o13p3 ⇌ amp c10h12n5o7p + 10z-heptadecenoyl coenzyme a + diphosphate in the endoplasmic reticulum. Long-Chain-Fatty-Acid Coenzyme A Ligase, encoded by Acsl4 or Acsbg1 or Acsl3 or Acsbg2 or Slc27a2 or Acsl1 or Acsl6 or Acsl5.
- coenzyme a + 9z-heptadecenoic acid + atp c10h12n5o13p3 ⇌ amp c10h12n5o7p + 9z-heptadecenoyl coenzyme a + diphosphate in the endoplasmic reticulum. Long-Chain-Fatty-Acid Coenzyme A Ligase, encoded by Acsl4 or Acsbg1 or Acsl3 or Acsbg2 or Slc27a2 or Acsl1 or Acsl6 or Acsl5.
- coenzyme a + atp c10h12n5o13p3 + octadecanoate (n-c18:0) ⇌ amp c10h12n5o7p + diphosphate + stearoyl-coa (n-c18:0coa) in the endoplasmic reticulum. Long-Chain-Fatty-Acid Coenzyme A Ligase, encoded by Acsl4 or Acsbg1 or Acsl3 or Acsbg2 or Slc27a2 or Acsl1 or Acsl6 or Acsl5.
- proton + stearoyl-coa (n-c18:0coa) + malonyl-coa → co2 + coenzyme a + 3-oxoicosanoyl-coa in the endoplasmic reticulum. fatty-acyl-CoA elongase (n-C20:0CoA), encoded by Elovl7 or Elovl3.
- proton + nicotinamide adenine dinucleotide phosphate - reduced + 3-oxoicosanoyl-coa ⇌ nicotinamide adenine dinucleotide phosphate + 3-hydroxyeicosanoyl-coa (4-) in the endoplasmic reticulum. Hydroxysteroid 17-Beta Dehydrogenase 2 (n-C20:0CoA), encoded by Hsd17b12.
- 3-hydroxyeicosanoyl-coa (4-) ⇌ h2o + trans-2-icosenoyl-CoA(4-) in the endoplasmic reticulum. Hydroxy-Acyl-CoA Dehydrogenase (n-C20:0CoA), encoded by Hacd3 or Hacd2 or Hacd1 or Hacd4.
- proton + nicotinamide adenine dinucleotide phosphate - reduced + trans-2-icosenoyl-CoA(4-) ⇌ nicotinamide adenine dinucleotide phosphate + arachidyl coenzyme a in the endoplasmic reticulum. Trans-2,3-Enoyl-CoA Reductase (n-C20:0CoA), encoded by Tecr or Tecrl.
- proton + arachidyl coenzyme a + malonyl-coa → co2 + coenzyme a + 3-oxodocosanoyl-coa(4-) in the endoplasmic reticulum. fatty-acyl-CoA elongase (n-C22:0CoA), encoded by Elovl1 or Elovl7 or Elovl3.
- proton + nicotinamide adenine dinucleotide phosphate - reduced + 3-oxodocosanoyl-coa(4-) ⇌ nicotinamide adenine dinucleotide phosphate + 3-hydroxydocosanoyl-coa (4-) in the endoplasmic reticulum. Hydroxysteroid 17-Beta Dehydrogenase 2 (n-C22:0CoA), encoded by Hsd17b12.
- 3-hydroxydocosanoyl-coa (4-) ⇌ h2o + (2e)-docosenoyl coenzyme a in the endoplasmic reticulum. Hydroxy-Acyl-CoA Dehydrogenase (n-C22:0CoA), encoded by Hacd2 or Hacd1.
- proton + nicotinamide adenine dinucleotide phosphate - reduced + (2e)-docosenoyl coenzyme a ⇌ nicotinamide adenine dinucleotide phosphate + docosanoyl coenzyme a in the endoplasmic reticulum. Trans-2,3-Enoyl-CoA Reductase (n-C22:0CoA), encoded by Tecr or Tecrl.
- proton + docosanoyl coenzyme a + malonyl-coa → co2 + coenzyme a + 3-oxotetracosanoyl-coa in the endoplasmic reticulum. fatty-acyl-CoA elongase (n-C24:0CoA), encoded by Elovl1 or Elovl7 or Elovl3.

Subsystem: FATTY ACID METABOLISM